# Teichoic acid biosynthesis - Vibrio cholerae O49 1154-74
KEGG pathway vcx00552
Organism: Vibrio cholerae O49 1154-74 (Prokaryotes > Bacteria > other Gammaproteobacteria > Vibrio)
The steps and any description are KEGG's general ones. This genome's genes are matched to them by orthology.
Class: Metabolism > Glycan biosynthesis and metabolism

[Reactions]
* di-trans,poly-cis-Undecaprenyl diphosphate => di-trans,poly-cis-Undecaprenyl phosphate. di-trans,poly-cis-Undecaprenyl diphosphate + H2O <=> di-trans,poly-cis-Undecaprenyl phosphate + Orthophosphate (R05627, EC 3.6.1.27). Catalysed by undecaprenyl-diphosphatase: uppP (VAA049_3168); undecaprenyl-diphosphatase: VAA049_410.
* UDP-N-acetyl-alpha-D-glucosamine => UDP-2-acetamido-4-dehydro-2,6-dideoxyglucose. UDP-N-acetyl-alpha-D-glucosamine <=> UDP-2-acetamido-4-dehydro-2,6-dideoxyglucose + H2O (R10266, EC 4.2.1.135). Catalysed by UDP-N-acetylglucosamine 4,6-dehydratase: VAA049_3436.
